ecModel_batch (SysBioChalmers/EnzymeConstrained_humanModels): Sphingolipid metabolism (part 1 of 2)
Organism: Homo sapiens
232 reactions and 100 genes.

1. HMR_8224
   acetyl-CoA + GD3 -> 9-O-acetylated-GD3 + CoA  (cytosol)
   Genes: SLC33A1

2. HMR_8226
   acetyl-CoA + GD3 -> 9-O-acetylated-GD3 + CoA  (Golgi apparatus)
   Genes: SLC33A1

3. HMR_8227
   acetyl-CoA + GT3 -> 9-O-acetylated-GT3 + CoA  (cytosol)
   Genes: SLC33A1

4. (arm) (arm_HMR_0735)
   ceramide pool + PC-LD pool -> pmet_HMR_0735  (Golgi apparatus)
   Genes: SGMS2 or SGMS1

5. (No1) (HMR_0735No1)
   pmet_HMR_0735 [Golgi apparatus] + 0.00017921 prot_Q8NHU3 [extracellular] -> 1,2-diacylglycerol-LD-TAG pool [Golgi apparatus] + SM pool [Golgi apparatus]
   Genes: SGMS2

6. (No2) (HMR_0735No2)
   pmet_HMR_0735 [Golgi apparatus] + 0.00017921 prot_Q86VZ5 [extracellular] -> 1,2-diacylglycerol-LD-TAG pool [Golgi apparatus] + SM pool [Golgi apparatus]
   Genes: SGMS1

7. (No1) (HMR_0738No1)
   H+ [cytosol] + palmitoyl-CoA [cytosol] + serine [cytosol] + 0.00024155 prot_O15269 [extracellular] + 0.00024155 prot_O15270 [extracellular] + 0.00024155 prot_Q9NUV7 [extracellular] -> 3-dehydrosphinganine [cytosol] + CO2 [cytosol] + CoA [cytosol]
   Genes: SPTLC1 and SPTLC2 and SPTLC3

8. (No1) (HMR_0741No1)
   3-dehydrosphinganine [cytosol] + H+ [cytosol] + NADPH [cytosol] + 0.00025961 prot_Q06136 [extracellular] -> NADP+ [cytosol] + sphinganine [cytosol]
   Genes: KDSR

9. (arm) (arm_HMR_0744)
   ATP + sphinganine -> pmet_HMR_0744  (cytosol)
   Genes: SPHK2 or DBP or SPHK1

10. (No1) (HMR_0744No1)
   pmet_HMR_0744 [cytosol] + 0.0065053 prot_Q9NRA0 [extracellular] -> ADP [cytosol] + H+ [cytosol] + sphinganine-1-phosphate [cytosol]
   Genes: SPHK2

11. (arm) (arm_HMR_0746)
   H2O + sphinganine-1-phosphate -> pmet_HMR_0746  (cytosol)
   Genes: PLPP1 or LPIN2 or LPIN3 or LPIN1 or PLPP2 or PLPP3

12. (No1) (HMR_0746No1)
   pmet_HMR_0746 [cytosol] + 7.8468e-07 prot_O14494 [extracellular] -> Pi [cytosol] + sphinganine [cytosol]
   Genes: PLPP1

13. (arm) (arm_HMR_0750)
   acyl-CoA-LD-SM pool + sphinganine -> pmet_HMR_0750  (cytosol)
   Genes: CERS4 or CERS5 or CERS2 or CERS6

14. (No1) (HMR_0750No1)
   pmet_HMR_0750 [cytosol] + 0.0046922 prot_Q9HA82 [extracellular] -> CoA [cytosol] + dihydroceramide pool [cytosol] + H+ [cytosol]
   Genes: CERS4

15. (No1) (HMR_0715No1)
   dihydroceramide pool [cytosol] + H+ [cytosol] + NADPH [cytosol] + O2 [cytosol] + 0.00079365 prot_O15121 [extracellular] -> H2O [cytosol] + NADP+ [cytosol] + phytoceramide pool [cytosol]
   Genes: DEGS1

16. (arm) (arm_HMR_0716)
   H+ + H2O + phytoceramide pool -> pmet_HMR_0716  (cytosol)
   Genes: ACER3 or ASAH1 or ASAH2

17. (No1) (HMR_0716No1)
   1.6614e-07 prot_Q9NUN7 [extracellular] + pmet_HMR_0716 [cytosol] -> fatty acid-LD-SM pool [cytosol] + phytosphingosine [cytosol]
   Genes: ACER3

18. (reversible) (arm) (arm_HMR_0753_REV)
   fatty acid-LD-SM pool + sphinganine -> pmet_HMR_0753_REV  (cytosol)
   Genes: ACER3 or ASAH1 or ASAH2

19. (reversible) (No1) (HMR_0753_REVNo1)
   1.6614e-07 prot_Q9NUN7 [extracellular] + pmet_HMR_0753_REV [cytosol] -> dihydroceramide pool [cytosol] + H+ [cytosol] + H2O [cytosol]
   Genes: ACER3

20. (arm) (arm_HMR_0753)
   dihydroceramide pool + H+ + H2O -> pmet_HMR_0753  (cytosol)
   Genes: ACER3 or ASAH1 or ASAH2

21. (No1) (HMR_0753No1)
   1.6614e-07 prot_Q9NUN7 [extracellular] + pmet_HMR_0753 [cytosol] -> fatty acid-LD-SM pool [cytosol] + sphinganine [cytosol]
   Genes: ACER3

22. (No2) (HMR_0753No2)
   3.0466e-05 prot_Q13510 [extracellular] + pmet_HMR_0753 [cytosol] -> fatty acid-LD-SM pool [cytosol] + sphinganine [cytosol]
   Genes: ASAH1

23. (No3) (HMR_0753No3)
   3.0466e-05 prot_Q9NR71 [extracellular] + pmet_HMR_0753 [cytosol] -> fatty acid-LD-SM pool [cytosol] + sphinganine [cytosol]
   Genes: ASAH2

24. (No1) (HMR_0754No1)
   dihydroceramide pool [cytosol] + H+ [cytosol] + NADPH [cytosol] + O2 [cytosol] + 0.00079365 prot_O15121 [extracellular] -> ceramide pool [cytosol] + 2 H2O [cytosol] + NADP+ [cytosol]
   Genes: DEGS1

25. (arm) (arm_HMR_0736)
   ceramide pool + PC-LD pool -> pmet_HMR_0736  (cytosol)
   Genes: SGMS2 or SGMS1

26. (No1) (HMR_0736No1)
   0.00017921 prot_Q8NHU3 [extracellular] + pmet_HMR_0736 [cytosol] -> 1,2-diacylglycerol-LD-TAG pool [cytosol] + SM pool [cytosol]
   Genes: SGMS2

27. Sphingomyelin Deacylase (SPHMDAc)
   H2O + SM pool -> sphingosylphosphorylcholine + R Total  (cytosol)

28. (arm) (arm_HMR_8246)
   H2O + sphingosylphosphorylcholine -> pmet_HMR_8246  (cytosol)
   Genes: SMPD2 or SMPD4 or SMPD1

29. (No1) (HMR_8246No1)
   6.193e-07 prot_O60906 [extracellular] + pmet_HMR_8246 [cytosol] -> H+ [cytosol] + phosphocholine [cytosol] + sphingosine [cytosol]
   Genes: SMPD2

30. (arm) (arm_HMR_0773)
   ATP + sphingosine -> pmet_HMR_0773  (cytosol)
   Genes: SPHK2 or DBP or SPHK1

31. (No1) (HMR_0773No1)
   0.0065053 prot_Q9NRA0 [extracellular] + pmet_HMR_0773 [cytosol] -> ADP [cytosol] + H+ [cytosol] + sphingosine-1-phosphate [cytosol]
   Genes: SPHK2

32. (arm) (arm_HMR_0775)
   H2O + sphingosine-1-phosphate -> pmet_HMR_0775  (cytosol)
   Genes: PLPP1 or LPIN2 or LPIN3 or LPIN1 or PLPP2 or PLPP3

33. (No1) (HMR_0775No1)
   7.8468e-07 prot_O14494 [extracellular] + pmet_HMR_0775 [cytosol] -> Pi [cytosol] + sphingosine [cytosol]
   Genes: PLPP1

34. (No2) (HMR_0775No2)
   7.8468e-07 prot_Q92539 [extracellular] + pmet_HMR_0775 [cytosol] -> Pi [cytosol] + sphingosine [cytosol]
   Genes: LPIN2

35. (No3) (HMR_0775No3)
   7.8468e-07 prot_Q9BQK8 [extracellular] + pmet_HMR_0775 [cytosol] -> Pi [cytosol] + sphingosine [cytosol]
   Genes: LPIN3

36. (No4) (HMR_0775No4)
   7.8468e-07 prot_Q14693 [extracellular] + pmet_HMR_0775 [cytosol] -> Pi [cytosol] + sphingosine [cytosol]
   Genes: LPIN1

37. (No5) (HMR_0775No5)
   7.8468e-07 prot_O43688 [extracellular] + pmet_HMR_0775 [cytosol] -> Pi [cytosol] + sphingosine [cytosol]
   Genes: PLPP2

38. (No6) (HMR_0775No6)
   7.8468e-07 prot_O14495 [extracellular] + pmet_HMR_0775 [cytosol] -> Pi [cytosol] + sphingosine [cytosol]
   Genes: PLPP3

39. (No1) (HMR_0779No1)
   sphingosine-1-phosphate [cytosol] + 4.6529e-06 prot_O95470 [extracellular] -> ethanolamine-phosphate [cytosol] + hexadecenal [cytosol]
   Genes: SGPL1

40. (No1) (HMR_0748No1)
   ethanolamine-phosphate [cytosol] + hexadecanal [cytosol] + 4.6529e-06 prot_O95470 [extracellular] -> sphinganine-1-phosphate [cytosol]
   Genes: SGPL1

41. HMR_0781, EC 1.3.1.27
   H+ + hexadecenal + NADPH -> hexadecanal + NADP+  (cytosol)

42. (No2) (HMR_0773No2)
   0.0065053 prot_Q10586 [extracellular] + pmet_HMR_0773 [cytosol] -> ADP [cytosol] + H+ [cytosol] + sphingosine-1-phosphate [cytosol]
   Genes: DBP

43. (No3) (HMR_0773No3)
   0.0065053 prot_Q9NYA1 [extracellular] + pmet_HMR_0773 [cytosol] -> ADP [cytosol] + H+ [cytosol] + sphingosine-1-phosphate [cytosol]
   Genes: SPHK1

44. (No2) (HMR_8246No2)
   6.193e-07 prot_Q9NXE4 [extracellular] + pmet_HMR_8246 [cytosol] -> H+ [cytosol] + phosphocholine [cytosol] + sphingosine [cytosol]
   Genes: SMPD4

45. (No3) (HMR_8246No3)
   6.193e-07 prot_P17405 [extracellular] + pmet_HMR_8246 [cytosol] -> H+ [cytosol] + phosphocholine [cytosol] + sphingosine [cytosol]
   Genes: SMPD1

46. (arm) (arm_HMR_0795)
   H2O + SM pool -> pmet_HMR_0795  (cytosol)
   Genes: SMPD2 or SMPD4 or SMPD1

47. (No1) (HMR_0795No1)
   pmet_HMR_0795 [cytosol] + 6.193e-07 prot_O60906 [extracellular] -> ceramide pool [cytosol] + H+ [cytosol] + phosphocholine [cytosol]
   Genes: SMPD2

48. (arm) (arm_HMR_0758)
   ceramide pool + CoA + H+ -> pmet_HMR_0758  (cytosol)
   Genes: CERS4 or CERS5 or CERS2 or CERS6

49. (No1) (HMR_0758No1)
   0.0046922 prot_Q9HA82 [extracellular] + pmet_HMR_0758 [cytosol] -> acyl-CoA-LD-SM pool [cytosol] + sphingosine [cytosol]
   Genes: CERS4

50. (No2) (HMR_0758No2)
   0.0046922 prot_Q8N5B7 [extracellular] + pmet_HMR_0758 [cytosol] -> acyl-CoA-LD-SM pool [cytosol] + sphingosine [cytosol]
   Genes: CERS5

51. (No3) (HMR_0758No3)
   0.0046922 prot_Q96G23 [extracellular] + pmet_HMR_0758 [cytosol] -> acyl-CoA-LD-SM pool [cytosol] + sphingosine [cytosol]
   Genes: CERS2

52. (No4) (HMR_0758No4)
   0.0046922 prot_Q6ZMG9 [extracellular] + pmet_HMR_0758 [cytosol] -> acyl-CoA-LD-SM pool [cytosol] + sphingosine [cytosol]
   Genes: CERS6

53. (No1) (HMR_0760No1)
   ATP [cytosol] + ceramide pool [cytosol] + 0.00029219 prot_Q8TCT0 [extracellular] -> ADP [cytosol] + ceramide-1P pool [cytosol] + H+ [cytosol]
   Genes: CERK

54. (arm) (arm_HMR_0767)
   ceramide-1P pool + H2O -> pmet_HMR_0767  (cytosol)
   Genes: PLPP1 or LPIN2 or PLPPR2 or LPIN3 or LPIN1 or PLPP2 or PLPP5 or PLPP3 or PLPP4

55. (No1) (HMR_0767No1)
   7.8468e-07 prot_O14494 [extracellular] + pmet_HMR_0767 [cytosol] -> ceramide pool [cytosol] + Pi [cytosol]
   Genes: PLPP1

56. (No1) (HMR_0761No1)
   ceramide pool [cytosol] + UDP-glucose [cytosol] + 0.10322 prot_Q16739 [extracellular] -> glucosylceramide pool [cytosol] + H+ [cytosol] + UDP [cytosol]
   Genes: UGCG

57. (arm) (arm_HMR_0762)
   glucosylceramide pool + H2O -> pmet_HMR_0762  (cytosol)
   Genes: GBA2 or GBA1

58. (No1) (HMR_0762No1)
   pmet_HMR_0762 [cytosol] + 7.9365e-06 prot_Q9HCG7 [extracellular] -> ceramide pool [cytosol] + glucose [cytosol]
   Genes: GBA2

59. (No2) (HMR_0762No2)
   pmet_HMR_0762 [cytosol] + 7.9365e-06 prot_P04062 [extracellular] -> ceramide pool [cytosol] + glucose [cytosol]
   Genes: GBA1

60. (No2) (HMR_0767No2)
   7.8468e-07 prot_Q92539 [extracellular] + pmet_HMR_0767 [cytosol] -> ceramide pool [cytosol] + Pi [cytosol]
   Genes: LPIN2

61. (No3) (HMR_0767No3)
   pmet_HMR_0767 [cytosol] + 7.8468e-07 prot_Q96GM1 [extracellular] -> ceramide pool [cytosol] + Pi [cytosol]
   Genes: PLPPR2

62. (No4) (HMR_0767No4)
   7.8468e-07 prot_Q9BQK8 [extracellular] + pmet_HMR_0767 [cytosol] -> ceramide pool [cytosol] + Pi [cytosol]
   Genes: LPIN3

63. (No5) (HMR_0767No5)
   7.8468e-07 prot_Q14693 [extracellular] + pmet_HMR_0767 [cytosol] -> ceramide pool [cytosol] + Pi [cytosol]
   Genes: LPIN1

64. (No6) (HMR_0767No6)
   7.8468e-07 prot_O43688 [extracellular] + pmet_HMR_0767 [cytosol] -> ceramide pool [cytosol] + Pi [cytosol]
   Genes: PLPP2

65. (No7) (HMR_0767No7)
   pmet_HMR_0767 [cytosol] + 7.8468e-07 prot_Q8NEB5 [extracellular] -> ceramide pool [cytosol] + Pi [cytosol]
   Genes: PLPP5

66. (No8) (HMR_0767No8)
   7.8468e-07 prot_O14495 [extracellular] + pmet_HMR_0767 [cytosol] -> ceramide pool [cytosol] + Pi [cytosol]
   Genes: PLPP3

67. (No9) (HMR_0767No9)
   pmet_HMR_0767 [cytosol] + 7.8468e-07 prot_Q5VZY2 [extracellular] -> ceramide pool [cytosol] + Pi [cytosol]
   Genes: PLPP4

68. (No2) (HMR_0795No2)
   pmet_HMR_0795 [cytosol] + 6.193e-07 prot_Q9NXE4 [extracellular] -> ceramide pool [cytosol] + H+ [cytosol] + phosphocholine [cytosol]
   Genes: SMPD4

69. (No3) (HMR_0795No3)
   pmet_HMR_0795 [cytosol] + 6.193e-07 prot_P17405 [extracellular] -> ceramide pool [cytosol] + H+ [cytosol] + phosphocholine [cytosol]
   Genes: SMPD1

70. (No2) (HMR_0736No2)
   0.00017921 prot_Q86VZ5 [extracellular] + pmet_HMR_0736 [cytosol] -> 1,2-diacylglycerol-LD-TAG pool [cytosol] + SM pool [cytosol]
   Genes: SGMS1

71. (No1) (HMR_8219No1)
   dihydroceramide pool [cytosol] + NADP+ [cytosol] + 0.00079365 prot_O15121 [extracellular] -> ceramide pool [cytosol] + H+ [cytosol] + NADPH [cytosol]
   Genes: DEGS1

72. (No1) (HMR_8220No1)
   dihydroceramide pool [cytosol] + FAD [cytosol] + 0.00079365 prot_O15121 [extracellular] -> ceramide pool [cytosol] + FADH2 [cytosol]
   Genes: DEGS1

73. (reversible) (No2) (HMR_0753_REVNo2)
   3.0466e-05 prot_Q13510 [extracellular] + pmet_HMR_0753_REV [cytosol] -> dihydroceramide pool [cytosol] + H+ [cytosol] + H2O [cytosol]
   Genes: ASAH1

74. (reversible) (No3) (HMR_0753_REVNo3)
   3.0466e-05 prot_Q9NR71 [extracellular] + pmet_HMR_0753_REV [cytosol] -> dihydroceramide pool [cytosol] + H+ [cytosol] + H2O [cytosol]
   Genes: ASAH2

75. (No2) (HMR_0716No2)
   pmet_HMR_0716 [cytosol] + 3.0466e-05 prot_Q13510 [extracellular] -> fatty acid-LD-SM pool [cytosol] + phytosphingosine [cytosol]
   Genes: ASAH1

76. (No3) (HMR_0716No3)
   pmet_HMR_0716 [cytosol] + 3.0466e-05 prot_Q9NR71 [extracellular] -> fatty acid-LD-SM pool [cytosol] + phytosphingosine [cytosol]
   Genes: ASAH2

77. (No2) (HMR_0750No2)
   pmet_HMR_0750 [cytosol] + 0.0046922 prot_Q8N5B7 [extracellular] -> CoA [cytosol] + dihydroceramide pool [cytosol] + H+ [cytosol]
   Genes: CERS5

78. (No3) (HMR_0750No3)
   pmet_HMR_0750 [cytosol] + 0.0046922 prot_Q96G23 [extracellular] -> CoA [cytosol] + dihydroceramide pool [cytosol] + H+ [cytosol]
   Genes: CERS2

79. (No4) (HMR_0750No4)
   pmet_HMR_0750 [cytosol] + 0.0046922 prot_Q6ZMG9 [extracellular] -> CoA [cytosol] + dihydroceramide pool [cytosol] + H+ [cytosol]
   Genes: CERS6

80. (No2) (HMR_0746No2)
   pmet_HMR_0746 [cytosol] + 7.8468e-07 prot_Q92539 [extracellular] -> Pi [cytosol] + sphinganine [cytosol]
   Genes: LPIN2

81. (No3) (HMR_0746No3)
   pmet_HMR_0746 [cytosol] + 7.8468e-07 prot_Q9BQK8 [extracellular] -> Pi [cytosol] + sphinganine [cytosol]
   Genes: LPIN3

82. (No4) (HMR_0746No4)
   pmet_HMR_0746 [cytosol] + 7.8468e-07 prot_Q14693 [extracellular] -> Pi [cytosol] + sphinganine [cytosol]
   Genes: LPIN1

83. (No5) (HMR_0746No5)
   pmet_HMR_0746 [cytosol] + 7.8468e-07 prot_O43688 [extracellular] -> Pi [cytosol] + sphinganine [cytosol]
   Genes: PLPP2

84. (No6) (HMR_0746No6)
   pmet_HMR_0746 [cytosol] + 7.8468e-07 prot_O14495 [extracellular] -> Pi [cytosol] + sphinganine [cytosol]
   Genes: PLPP3

85. (No2) (HMR_0744No2)
   pmet_HMR_0744 [cytosol] + 0.0065053 prot_Q10586 [extracellular] -> ADP [cytosol] + H+ [cytosol] + sphinganine-1-phosphate [cytosol]
   Genes: DBP

86. (No3) (HMR_0744No3)
   pmet_HMR_0744 [cytosol] + 0.0065053 prot_Q9NYA1 [extracellular] -> ADP [cytosol] + H+ [cytosol] + sphinganine-1-phosphate [cytosol]
   Genes: SPHK1

87. (arm) (arm_HMR_0783)
   H2O + sphingosine-1-phosphate -> pmet_HMR_0783  (extracellular)
   Genes: PLPP1 or PLPP2 or PLPP3

88. (No1) (HMR_0783No1)
   7.8468e-07 prot_O14494 + pmet_HMR_0783 -> Pi + sphingosine  (extracellular)
   Genes: PLPP1

89. (No2) (HMR_0783No2)
   7.8468e-07 prot_O43688 + pmet_HMR_0783 -> Pi + sphingosine  (extracellular)
   Genes: PLPP2

90. (No3) (HMR_0783No3)
   7.8468e-07 prot_O14495 + pmet_HMR_0783 -> Pi + sphingosine  (extracellular)
   Genes: PLPP3

91. (No1) (HMR_8147No1)
   glucosylceramide pool [Golgi apparatus] + UDP-galactose [Golgi apparatus] + 0.0015694 prot_Q9Y2A9 [extracellular] -> H+ [Golgi apparatus] + LacCer pool [Golgi apparatus] + UDP [Golgi apparatus]
   Genes: B3GNT3

92. (No1) (HMR_8148No1)
   LacCer pool [Golgi apparatus] + UDP-galactose [Golgi apparatus] + 4444.44 prot_Q9NPC4 [extracellular] -> globotriaosylceramide [Golgi apparatus] + H+ [Golgi apparatus] + UDP [Golgi apparatus]
   Genes: A4GALT

93. (No1) (HMR_8149No1)
   globotriaosylceramide [Golgi apparatus] + UDP-N-acetyl-D-galactosamine [Golgi apparatus] + 0.24582 prot_O75752 [extracellular] -> globoside [Golgi apparatus] + H+ [Golgi apparatus] + UDP [Golgi apparatus]
   Genes: B3GALNT1

94. (No1) (HMR_8150No1)
   globoside [Golgi apparatus] + UDP-galactose [Golgi apparatus] + 5.4616e-08 prot_Q9Y2C3 [extracellular] -> galactosylgloboside [Golgi apparatus] + H+ [Golgi apparatus] + UDP [Golgi apparatus]
   Genes: B3GALT5

95. (No1) (HMR_8151No1)
   galactosylgloboside [Golgi apparatus] + UDP-N-acetylglucosamine [Golgi apparatus] + 0.0015694 prot_Q9Y2A9 [extracellular] -> glcnac-gal-globoside [Golgi apparatus] + H+ [Golgi apparatus] + UDP [Golgi apparatus]
   Genes: B3GNT3

96. (No1) (HMR_8152No1)
   glcnac-gal-globoside [Golgi apparatus] + UDP-galactose [Golgi apparatus] + 0.0015694 prot_Q9Y2A9 [extracellular] -> gal-glcnac-gal-globoside [Golgi apparatus] + H+ [Golgi apparatus] + UDP [Golgi apparatus]
   Genes: B3GNT3

97. (arm) (arm_HMR_8155)
   CMP-N-acetylneuraminate + galactosylgloboside -> pmet_HMR_8155  (Golgi apparatus)
   Genes: ST3GAL1 or ST3GAL4 or ST3GAL2

98. (No1) (HMR_8155No1)
   8.6806e-06 prot_Q11201 [extracellular] + pmet_HMR_8155 [Golgi apparatus] -> CMP [Golgi apparatus] + H+ [Golgi apparatus] + sialyl-galactosylgloboside [Golgi apparatus]
   Genes: ST3GAL1

99. (No1) (HMR_8156No1)
   CMP-N-acetylneuraminate [Golgi apparatus] + sialyl-galactosylgloboside [Golgi apparatus] + 0.00047081 prot_Q9UJ37 [extracellular] -> CMP [Golgi apparatus] + H+ [Golgi apparatus] + sialyl(1,3)-sialyl(2,6)-galactosylgloboside [Golgi apparatus]
   Genes: ST6GALNAC2

100. (No1) (HMR_8159No1)
   CMP-N-acetylneuraminate [Golgi apparatus] + sialyl-galactosylgloboside [Golgi apparatus] + 0.00047081 prot_Q9UJ37 [extracellular] -> CMP [Golgi apparatus] + H+ [Golgi apparatus] + sialyl(2,3)-sialyl(2,6)-galactosylgloboside [Golgi apparatus]
   Genes: ST6GALNAC2

101. (No2) (HMR_8155No2)
   0.00047081 prot_Q11206 [extracellular] + pmet_HMR_8155 [Golgi apparatus] -> CMP [Golgi apparatus] + H+ [Golgi apparatus] + sialyl-galactosylgloboside [Golgi apparatus]
   Genes: ST3GAL4

102. (No3) (HMR_8155No3)
   8.6806e-06 prot_Q16842 [extracellular] + pmet_HMR_8155 [Golgi apparatus] -> CMP [Golgi apparatus] + H+ [Golgi apparatus] + sialyl-galactosylgloboside [Golgi apparatus]
   Genes: ST3GAL2

103. (No1) (HMR_8198No1)
   globoside [Golgi apparatus] + UDP-N-acetyl-D-galactosamine [Golgi apparatus] + 8.0051e-05 prot_Q8N5D6 [extracellular] -> alpha-GalNAc-globoside [Golgi apparatus] + H+ [Golgi apparatus] + UDP [Golgi apparatus]
   Genes: GBGT1

104. (No1) (HMR_8249No1)
   globotriaosylceramide [Golgi apparatus] + UDP-galactose [Golgi apparatus] + 0.0015694 prot_Q9Y2A9 [extracellular] -> galthcrm heparan sulfate [Golgi apparatus] + H+ [Golgi apparatus] + UDP [Golgi apparatus]
   Genes: B3GNT3

105. (No1) (HMR_8250No1)
   galthcrm heparan sulfate [Golgi apparatus] + UDP-galactose [Golgi apparatus] + 0.0015694 prot_Q9Y2A9 [extracellular] -> galgalthcrm heparan sulfate [Golgi apparatus] + H+ [Golgi apparatus] + UDP [Golgi apparatus]
   Genes: B3GNT3

106. (No1) (HMR_8251No1)
   galgalthcrm heparan sulfate [Golgi apparatus] + UDP-galactose [Golgi apparatus] + 0.0015694 prot_Q9Y2A9 [extracellular] -> galgalgalthcrm heparan sulfate [Golgi apparatus] + H+ [Golgi apparatus] + UDP [Golgi apparatus]
   Genes: B3GNT3

107. (No1) (HMR_8165No1)
   LacCer pool [Golgi apparatus] + UDP-N-acetyl-D-galactosamine [Golgi apparatus] + 3.0418e-08 prot_Q00973 [extracellular] -> GA2 [Golgi apparatus] + H+ [Golgi apparatus] + UDP [Golgi apparatus]
   Genes: B4GALNT1

108. (No1) (HMR_8166No1)
   GA2 [Golgi apparatus] + UDP-galactose [Golgi apparatus] + 5.4616e-08 prot_O96024 [extracellular] -> GA1 [Golgi apparatus] + H+ [Golgi apparatus] + UDP [Golgi apparatus]
   Genes: B3GALT4

109. (arm) (arm_HMR_8167)
   CMP-N-acetylneuraminate + GA1 -> pmet_HMR_8167  (Golgi apparatus)
   Genes: ST3GAL1 or ST3GAL4 or ST3GAL2

110. (No1) (HMR_8167No1)
   8.6806e-06 prot_Q11201 [extracellular] + pmet_HMR_8167 [Golgi apparatus] -> CMP [Golgi apparatus] + GM1b [Golgi apparatus] + H+ [Golgi apparatus]
   Genes: ST3GAL1

111. (arm) (arm_HMR_8168)
   CMP-N-acetylneuraminate + GM1b -> pmet_HMR_8168  (Golgi apparatus)
   Genes: ST6GALNAC4 or ST6GALNAC6

112. (No1) (HMR_8168No1)
   pmet_HMR_8168 [Golgi apparatus] + 0.00047081 prot_Q9H4F1 [extracellular] -> CMP [Golgi apparatus] + GD1alpha [Golgi apparatus] + H+ [Golgi apparatus]
   Genes: ST6GALNAC4

113. (No1) (HMR_8169No1)
   CMP-N-acetylneuraminate [Golgi apparatus] + GD1alpha [Golgi apparatus] + 0.00047081 prot_Q9UJ37 [extracellular] -> CMP [Golgi apparatus] + GT1aalpha [Golgi apparatus] + H+ [Golgi apparatus]
   Genes: ST6GALNAC2

114. (No1) (HMR_8170No1)
   CMP-N-acetylneuraminate [Golgi apparatus] + GT1aalpha [Golgi apparatus] + 0.00047081 prot_Q9UJ37 [extracellular] -> CMP [Golgi apparatus] + GQ1balpha [Golgi apparatus] + H+ [Golgi apparatus]
   Genes: ST6GALNAC2

115. (No2) (HMR_8168No2)
   pmet_HMR_8168 [Golgi apparatus] + 0.00047081 prot_Q969X2 [extracellular] -> CMP [Golgi apparatus] + GD1alpha [Golgi apparatus] + H+ [Golgi apparatus]
   Genes: ST6GALNAC6

116. (No1) (HMR_8171No1)
   CMP-N-acetylneuraminate [Golgi apparatus] + GM1b [Golgi apparatus] + 0.00047081 prot_O15466 [extracellular] -> CMP [Golgi apparatus] + GD1c [Golgi apparatus] + H+ [Golgi apparatus]
   Genes: ST8SIA5

117. (No2) (HMR_8167No2)
   0.00047081 prot_Q11206 [extracellular] + pmet_HMR_8167 [Golgi apparatus] -> CMP [Golgi apparatus] + GM1b [Golgi apparatus] + H+ [Golgi apparatus]
   Genes: ST3GAL4

118. (No3) (HMR_8167No3)
   8.6806e-06 prot_Q16842 [extracellular] + pmet_HMR_8167 [Golgi apparatus] -> CMP [Golgi apparatus] + GM1b [Golgi apparatus] + H+ [Golgi apparatus]
   Genes: ST3GAL2

119. (No1) (HMR_8172No1)
   CMP-N-acetylneuraminate [Golgi apparatus] + GA2 [Golgi apparatus] + 0.00047081 prot_Q9UJ37 [extracellular] -> CMP [Golgi apparatus] + GM2alpha [Golgi apparatus] + H+ [Golgi apparatus]
   Genes: ST6GALNAC2

120. (No1) (HMR_8173No1)
   GM2alpha [Golgi apparatus] + UDP-galactose [Golgi apparatus] + 0.0015694 prot_Q9Y2A9 [extracellular] -> GM1alpha [Golgi apparatus] + H+ [Golgi apparatus] + UDP [Golgi apparatus]
   Genes: B3GNT3

121. (No1) (HMR_8174No1)
   CMP-N-acetylneuraminate [Golgi apparatus] + GM1alpha [Golgi apparatus] + 0.00047081 prot_Q9UJ37 [extracellular] -> CMP [Golgi apparatus] + GD1beta [Golgi apparatus] + H+ [Golgi apparatus]
   Genes: ST6GALNAC2

122. (No1) (HMR_8184No1)
   CMP-N-acetylneuraminate [Golgi apparatus] + LacCer pool [Golgi apparatus] + 0.45929 prot_Q9UNP4 [extracellular] -> CMP [Golgi apparatus] + GM3 [Golgi apparatus] + H+ [Golgi apparatus]
   Genes: ST3GAL5

123. (No1) (HMR_8190No1)
   GM3 [Golgi apparatus] + UDP-N-acetyl-D-galactosamine [Golgi apparatus] + 3.0418e-08 prot_Q00973 [extracellular] -> GM2 [Golgi apparatus] + UDP [Golgi apparatus]
   Genes: B4GALNT1

124. (No1) (HMR_8185No1)
   GM2 [Golgi apparatus] + UDP-galactose [Golgi apparatus] + 5.4616e-08 prot_O96024 [extracellular] -> GM1 [Golgi apparatus] + UDP [Golgi apparatus]
   Genes: B3GALT4

125. (arm) (arm_HMR_8188)
   CMP-N-acetylneuraminate + GM1 -> pmet_HMR_8188  (Golgi apparatus)
   Genes: ST3GAL1 or ST3GAL4 or ST3GAL2

126. (No1) (HMR_8188No1)
   8.6806e-06 prot_Q11201 [extracellular] + pmet_HMR_8188 [Golgi apparatus] -> CMP [Golgi apparatus] + GD1a [Golgi apparatus]
   Genes: ST3GAL1

127. (No1) (HMR_8175No1)
   CMP-N-acetylneuraminate [Golgi apparatus] + GD1a [Golgi apparatus] + 0.00047081 prot_Q969X2 [extracellular] -> CMP [Golgi apparatus] + GT1aalpha [Golgi apparatus] + H+ [Golgi apparatus]
   Genes: ST6GALNAC6

128. (No1) (HMR_8182No1)
   CMP-N-acetylneuraminate [Golgi apparatus] + GD1a [Golgi apparatus] + 0.00047081 prot_O15466 [extracellular] -> CMP [Golgi apparatus] + GT1a [Golgi apparatus] + H+ [Golgi apparatus]
   Genes: ST8SIA5

129. (No2) (HMR_8188No2)
   0.00047081 prot_Q11206 [extracellular] + pmet_HMR_8188 [Golgi apparatus] -> CMP [Golgi apparatus] + GD1a [Golgi apparatus]
   Genes: ST3GAL4

130. (No3) (HMR_8188No3)
   8.6806e-06 prot_Q16842 [extracellular] + pmet_HMR_8188 [Golgi apparatus] -> CMP [Golgi apparatus] + GD1a [Golgi apparatus]
   Genes: ST3GAL2

131. (No1) (HMR_8180No1)
   CMP-N-acetylneuraminate [Golgi apparatus] + GD3 [Golgi apparatus] + 0.00047081 prot_O15466 [extracellular] -> CMP [Golgi apparatus] + GT3 [Golgi apparatus] + H+ [Golgi apparatus]
   Genes: ST8SIA5